One subsystem of allOutput (diCenzo-GC/S_meliloti_pSymA_swapping), a genome-scale metabolic model of an organism or community that the file does not name: 13 reactions and 12 genes.
The model file names no subsystems; reactions are grouped by the subsystem or pathway that their identifiers have in BiGG, VMH, KEGG or MetaCyc, so a group may be only a fragment of its pathway.

1. GTP 7,8-8,9-dihydrolase, EC 3.5.4.16
   H2O + GTP -> Formamidopyrimidine nucleoside triphosphate  (cytosol)
   Genes: Annotated_BL225C.CDS.8189

2. Formamidopyrimidine nucleoside triphosphate 7,8-8,9-dihydrolase, EC 3.5.4.16
   H2O + Formamidopyrimidine nucleoside triphosphate <-> H+ + Formate + 2,5-Diaminopyrimidine nucleoside triphosphate  (cytosol)
   Genes: Annotated_BL225C.CDS.8189

3. GTP 7,8-8,9-dihydrolase, EC 3.5.4.16
   2,5-Diaminopyrimidine nucleoside triphosphate <-> 2,5-Diamino-6-(5'-triphosphoryl-3',4'-trihydroxy-2'-oxopentyl)- amino-4-oxopyrimidine  (cytosol)
   Genes: Annotated_BL225C.CDS.8189

4. 2-Amino-4-hydroxy-6-(erythro-1,2,3-trihydroxypropyl), EC 3.5.4.16
   2,5-Diamino-6-(5'-triphosphoryl-3',4'-trihydroxy-2'-oxopentyl)- amino-4-oxopyrimidine -> H2O + 7,8-Dihydroneopterin 3'-triphosphate  (cytosol)
   Genes: Annotated_BL225C.CDS.8189

5. 2-Amino-4-hydroxy-6-(erythro-1,2,3-trihydroxypropyl), EC 3.1.3.1
   3 H2O + 7,8-Dihydroneopterin 3'-triphosphate -> 3 H+ + 3 Phosphate + Dihydroneopterin  (cytosol)
   Genes: (Annotated_BL225C.CDS.8025 or Annotated_BL225C.CDS.9946) or (Annotated_BL225C.CDS.12810 or Annotated_BL225C.CDS.6990)

6. 2-Amino-4-hydroxy-6-(D-erythro-1,2,3-trihydroxypropyl)-7,8-, EC 4.1.2.25
   Dihydroneopterin <-> Glycolaldehyde + 6-hydroxymethyl dihydropterin  (cytosol)
   Genes: Annotated_BL225C.CDS.8696

7. 2-Amino-4-hydroxy-6-hydroxymethyl-7,8-dihydropteridine:4-, EC 2.5.1.15
   ABEE + 6-hydroxymethyl dihydropterin <-> H2O + Dihydropteroate  (cytosol)
   Genes: Annotated_BL225C.CDS.8697

8. 7,8-dihydropteroate:L-glutamate ligase (ADP-forming), EC 6.3.2.12, 6.3.2.17
   ATP + L-Glutamate + Dihydropteroate -> H+ + Phosphate + ADP + Dihydrofolate  (cytosol)
   Genes: Annotated_BL225C.CDS.10272 and Annotated_BL225C.CDS.10272

9. ATP:2-amino-4-hydroxy-6-hydroxymethyl-7,8-dihydropteridine, EC 2.7.6.3
   ATP + 6-hydroxymethyl dihydropterin <-> AMP + 2-Amino-4-hydroxy-6-hydroxymethyl-7-8-dihydropteridinediphosphate  (cytosol)
   Genes: Annotated_BL225C.CDS.8695

10. 2-Amino-4-hydroxy-6-hydroxymethyl-7,8-dihydropteridine-, EC 2.5.1.15
   ABEE + 2-Amino-4-hydroxy-6-hydroxymethyl-7-8-dihydropteridinediphosphate -> PPi + Dihydropteroate  (cytosol)
   Genes: Annotated_BL225C.CDS.8697

11. chorismate:L-glutamine aminotransferase, EC 2.6.1.85
   L-Glutamine + Chorismate <-> L-Glutamate + ADC  (cytosol)
   Genes: Annotated_BL225C.CDS.9761 or Annotated_BL225C.CDS.9343 or Annotated_BL225C.CDS.9343

12. Tetrahydrofolate:L-glutamate gamma-ligase (ADP-forming), EC 6.3.2.17
   Tetrahydrofolate + ATP + L-Glutamate -> H+ + Phosphate + ADP + THF-L-glutamate  (cytosol)
   Genes: Annotated_BL225C.CDS.10272 and Annotated_BL225C.CDS.10272

13. 4-amino-4-deoxychorismate pyruvate-lyase, EC 4.1.3.38
   ADC -> H+ + Pyruvate + ABEE  (cytosol)
   Genes: Annotated_BL225C.CDS.9762

Genes: Annotated_BL225C.CDS.8189, Annotated_BL225C.CDS.10272, Annotated_BL225C.CDS.9761, Annotated_BL225C.CDS.9343, Annotated_BL225C.CDS.8697, Annotated_BL225C.CDS.8695, Annotated_BL225C.CDS.8696, Annotated_BL225C.CDS.8025, Annotated_BL225C.CDS.9946, Annotated_BL225C.CDS.12810, Annotated_BL225C.CDS.6990, Annotated_BL225C.CDS.9762

Subsystem: Folate biosynthesis